# Citrate cycle (TCA cycle) - Thermus thermophilus JL-18
KEGG pathway ttl00020
Organism: Thermus thermophilus JL-18 (Prokaryotes > Bacteria > Deinococcota > Thermus)
The steps and any description are KEGG's general ones. This genome's genes are matched to them by orthology.
Class: Metabolism > Carbohydrate metabolism

The citrate cycle (TCA cycle, Krebs cycle) is an important aerobic pathway for the final steps of the oxidation of carbohydrates and fatty acids. The cycle starts with acetyl-CoA, the activated form of acetate, derived from glycolysis and pyruvate oxidation for carbohydrates and from beta oxidation of fatty acids. The two-carbon acetyl group in acetyl-CoA is transferred to the four-carbon compound of oxaloacetate to form the six-carbon compound of citrate. In a series of reactions two carbons in citrate are oxidized to CO2 and the reaction pathway supplies NADH for use in the oxidative phosphorylation and other metabolic processes. The pathway also supplies important precursor metabolites including 2-oxoglutarate. At the end of the cycle the remaining four-carbon part is transformed back to oxaloacetate. According to the genome sequence data, many organisms seem to lack genes for the full cycle, but contain genes for specific segments.

[Citrate cycle (TCA cycle, Krebs cycle) (module M00009, complete in this genome)]
1) Acetyl-CoA + Oxaloacetate <=> Citrate. Citrate + CoA <=> Acetyl-CoA + H2O + Oxaloacetate (R00351, EC 2.3.3.1, 2.3.3.5). Catalysed by citrate synthase: TtJL18_0706.
2) Citrate <=> Isocitrate. Citrate <=> cis-Aconitate + H2O (R01325, EC 4.2.1.3). Catalysed by aconitate hydratase: TtJL18_1321. Then: Isocitrate <=> cis-Aconitate + H2O (R01900, EC 4.2.1.3). Catalysed by aconitate hydratase: TtJL18_1321. Alternatively: Citrate <=> Isocitrate (R01324, EC 4.2.1.3). Catalysed by aconitate hydratase: TtJL18_1321.
3) Isocitrate => 2-Oxoglutarate. Isocitrate + NADP+ <=> Oxalosuccinate + NADPH + H+ (R01899, EC 1.1.1.42). Catalysed by isocitrate dehydrogenase: TtJL18_0507. Then: Oxalosuccinate <=> 2-Oxoglutarate + CO2 (R00268, EC 1.1.1.42). Catalysed by isocitrate dehydrogenase: TtJL18_0507. Alternatively: Isocitrate + NADP+ <=> 2-Oxoglutarate + CO2 + NADPH + H+ (R00267, EC 1.1.1.42). Catalysed by isocitrate dehydrogenase: TtJL18_0507.
4) 2-Oxoglutarate + Enzyme N6-(lipoyl)lysine => [Dihydrolipoyllysine-residue succinyltransferase] S-succinyldihydrolipoyllysine. 2-Oxoglutarate + Thiamin diphosphate <=> 3-Carboxy-1-hydroxypropyl-ThPP + CO2 (R00621, EC 1.2.4.2). Catalysed by 2-oxoglutarate dehydrogenase E1 component: TtJL18_0100. Then: 3-Carboxy-1-hydroxypropyl-ThPP + Enzyme N6-(lipoyl)lysine <=> [Dihydrolipoyllysine-residue succinyltransferase] S-succinyldihydrolipoyllysine + Thiamin diphosphate (R03316, EC 1.2.4.2). Catalysed by 2-oxoglutarate dehydrogenase E1 component: TtJL18_0100. Alternatively: 2-Oxoglutarate + Enzyme N6-(lipoyl)lysine <=> [Dihydrolipoyllysine-residue succinyltransferase] S-succinyldihydrolipoyllysine + CO2 (R01700, EC 1.2.4.2). Catalysed by 2-oxoglutarate dehydrogenase E1 component: TtJL18_0100.
5) [Dihydrolipoyllysine-residue succinyltransferase] S-succinyldihydrolipoyllysine <=> Succinyl-CoA + Enzyme N6-(dihydrolipoyl)lysine. Succinyl-CoA + Enzyme N6-(dihydrolipoyl)lysine <=> CoA + [Dihydrolipoyllysine-residue succinyltransferase] S-succinyldihydrolipoyllysine (R02570, EC 2.3.1.61). Catalysed by 2-oxoglutarate dehydrogenase E2 component (dihydrolipoamide succinyltransferase): TtJL18_0101.
6) Enzyme N6-(dihydrolipoyl)lysine <=> Enzyme N6-(lipoyl)lysine. Enzyme N6-(dihydrolipoyl)lysine + NAD+ <=> Enzyme N6-(lipoyl)lysine + NADH + H+ (R07618, EC 1.8.1.4). Catalysed by dihydrolipoyl dehydrogenase: TtJL18_0169, TtJL18_0102.
* Alternative to steps 4-5: 2-Oxoglutarate <=> Succinyl-CoA. 2 Reduced ferredoxin + Succinyl-CoA + CO2 + 2 H+ <=> 2 Oxidized ferredoxin + 2-Oxoglutarate + CoA (R01197, EC 1.2.7.11, 1.2.7.3). Catalysed by 2-oxoglutarate/2-oxoacid ferredoxin oxidoreductase subunit alpha: TtJL18_2042; 2-oxoglutarate/2-oxoacid ferredoxin oxidoreductase subunit beta: TtJL18_2043.
7) Succinyl-CoA <=> Succinate. ATP + Succinate + CoA <=> ADP + Orthophosphate + Succinyl-CoA (R00405, EC 6.2.1.5). Catalysed by succinyl-CoA synthetase alpha subunit: TtJL18_1539; succinyl-CoA synthetase beta subunit: TtJL18_1538.
8) Succinate <=> Fumarate. Quinone + Succinate <=> Hydroquinone + Fumarate (R02164, EC 1.3.5.1). Catalysed by succinate dehydrogenase flavoprotein subunit: TtJL18_0593; succinate dehydrogenase iron-sulfur subunit: TtJL18_2314, TtJL18_0594; succinate dehydrogenase cytochrome b subunit: TtJL18_0591; succinate dehydrogenase membrane anchor subunit: TtJL18_0592.
9) Fumarate <=> (S)-Malate. (S)-Malate <=> Fumarate + H2O (R01082, EC 4.2.1.2). Catalysed by fumarate hydratase, class II: TtJL18_1517.
10) (S)-Malate <=> Oxaloacetate. (S)-Malate + NAD+ <=> Oxaloacetate + NADH + H+ (R00342, EC 1.1.1.37). Catalysed by malate dehydrogenase: TtJL18_1540.

[Pyruvate oxidation, pyruvate => acetyl-CoA (module M00307, complete in this genome)]
1) Pyruvate + Thiamin diphosphate => 2-(alpha-Hydroxyethyl)thiamine diphosphate. Pyruvate + Thiamin diphosphate <=> 2-(alpha-Hydroxyethyl)thiamine diphosphate + CO2 (R00014, EC 1.2.4.1). Catalysed by pyruvate dehydrogenase E1 component subunit alpha: TtJL18_1121; pyruvate dehydrogenase E1 component subunit beta: TtJL18_1122; pyruvate dehydrogenase E1 component: TtJL18_0222.
2) 2-(alpha-Hydroxyethyl)thiamine diphosphate + Enzyme N6-(lipoyl)lysine <=> [Dihydrolipoyllysine-residue acetyltransferase] S-acetyldihydrolipoyllysine + Thiamin diphosphate (R03270, EC 1.2.4.1). Catalysed by pyruvate dehydrogenase E1 component subunit alpha: TtJL18_1121; pyruvate dehydrogenase E1 component subunit beta: TtJL18_1122; pyruvate dehydrogenase E1 component: TtJL18_0222.
3) [Dihydrolipoyllysine-residue acetyltransferase] S-acetyldihydrolipoyllysine <=> Acetyl-CoA + Enzyme N6-(dihydrolipoyl)lysine. Acetyl-CoA + Enzyme N6-(dihydrolipoyl)lysine <=> CoA + [Dihydrolipoyllysine-residue acetyltransferase] S-acetyldihydrolipoyllysine (R02569, EC 2.3.1.12). Catalysed by pyruvate dehydrogenase E2 component (dihydrolipoyllysine-residue acetyltransferase): TtJL18_0221.
* Alternative to steps 1-3: Pyruvate => Acetyl-CoA. Pyruvate + CoA + NAD+ <=> Acetyl-CoA + CO2 + NADH + H+ (R00209, EC 1.2.1.104). Catalysed by pyruvate dehydrogenase E1 component subunit alpha: TtJL18_1121; pyruvate dehydrogenase E1 component subunit beta: TtJL18_1122; pyruvate dehydrogenase E1 component: TtJL18_0222; dihydrolipoyl dehydrogenase: TtJL18_0169, TtJL18_0102; pyruvate dehydrogenase E2 component (dihydrolipoyllysine-residue acetyltransferase): TtJL18_0221. Alternatively: 2 Reduced ferredoxin + Acetyl-CoA + CO2 + 2 H+ <=> 2 Oxidized ferredoxin + Pyruvate + CoA (R01196, EC 1.2.7.11). Catalysed by 2-oxoglutarate/2-oxoacid ferredoxin oxidoreductase subunit alpha: TtJL18_2042; 2-oxoglutarate/2-oxoacid ferredoxin oxidoreductase subunit beta: TtJL18_2043.
4) Enzyme N6-(dihydrolipoyl)lysine <=> Enzyme N6-(lipoyl)lysine. Reaction R07618 (TtJL18_0169, TtJL18_0102), as in step 6 of module M00009.

[Further reactions]
* Oxaloacetate => Phosphoenolpyruvate. ATP + Oxaloacetate <=> ADP + Phosphoenolpyruvate + CO2 (R00341, EC 4.1.1.49). Catalysed by phosphoenolpyruvate carboxykinase (ATP): TtJL18_0112.

[Compounds on the reference map, across all species]
Pyruvate; Acetyl-CoA; 2-Oxoglutarate; Oxaloacetate; Succinate; Thiamin diphosphate; Phosphoenolpyruvate; Succinyl-CoA; Fumarate; (S)-Malate; Citrate; Isocitrate; cis-Aconitate; 2-(alpha-Hydroxyethyl)thiamine diphosphate; Oxalosuccinate; 3-Carboxy-1-hydroxypropyl-ThPP; Enzyme N6-(lipoyl)lysine; Enzyme N6-(dihydrolipoyl)lysine; [Dihydrolipoyllysine-residue succinyltransferase] S-succinyldihydrolipoyllysine; [Dihydrolipoyllysine-residue acetyltransferase] S-acetyldihydrolipoyllysine

[Modules complete in this genome]
* Citrate cycle, first carbon oxidation, oxaloacetate => 2-oxoglutarate (M00010)
* Citrate cycle, second carbon oxidation, 2-oxoglutarate => oxaloacetate (M00011)
* Gluconeogenesis, oxaloacetate => fructose-6P (M00003)
* Citrate cycle (TCA cycle, Krebs cycle) (M00009)
* Pyruvate oxidation, pyruvate => acetyl-CoA (M00307)

[Related pathways]
* Glycolysis / Gluconeogenesis; Fatty acid biosynthesis; Fatty acid degradation; Oxidative phosphorylation; Arginine biosynthesis; Alanine, aspartate and glutamate metabolism; Valine, leucine and isoleucine degradation; Tyrosine metabolism; D-Amino acid metabolism; Glyoxylate and dicarboxylate metabolism
